Thiamine metabolism in Staphylococcus aureus M0328
Subsystem of AGORA2 Staphylococcus aureus M0328, a genome-scale metabolic model of Staphylococcus aureus M0328, version 2.01. It holds 12 reactions and 9 genes.

1. 4-amino-5-hydroxymethyl-2-methylpyrimidine synthetase (AHMMPS)
   5-amino-1-(5-phospho-D-ribosyl)imidazole + H2O → 4-Amino-5-hydroxymethyl-2-methylpyrimidine + glycolaldehyde + 0.5 O2 + phosphate  (cytosol)

2. hydroxymethylpyrimidine kinase (ATP) (HMPK1), EC 2.7.1.49
   4-Amino-5-hydroxymethyl-2-methylpyrimidine + ATP → 4-Amino-2-methyl-5-phosphomethylpyrimidine + ADP + H+  (cytosol)
   Genes: SYG_RS12230

3. phosphomethylpyrimidine kinase (PMPK), EC 2.7.4.7
   4-Amino-2-methyl-5-phosphomethylpyrimidine + ATP → 2-Methyl-4-amino-5-hydroxymethylpyrimidine diphosphate + ADP  (cytosol)
   Genes: 1157021.3.1621_18.peg

4. thiamine-phosphate diphosphorylase (TMPPP), EC 2.5.1.3
   2-Methyl-4-amino-5-hydroxymethylpyrimidine diphosphate + 4-Methyl-5-(2-phosphoethyl)-thiazole + H+ → Diphosphate + Thiamin monophosphate  (cytosol)
   Genes: SYG_RS12220

5. Thiamin Phosphatase (THMP), EC 3.1.3.1, 3.1.3.100, 3.1.3.2
   H2O + Thiamin monophosphate → phosphate + Thiamin  (cytosol)

6. Thiamin Pyrophosphokinase (Ec 2.7.6.2) (TMDPK)
   ATP + Thiamin → AMP + H+ + Thiamine diphosphate  (cytosol)
   Genes: SYG_RS07605

7. thiaminase (TMN), EC 3.5.99.2
   H2O + Thiamin → 4-Amino-5-hydroxymethyl-2-methylpyrimidine + 4-Methyl-5-(2-hydroxyethyl)-thiazole + H+  (cytosol)
   Genes: SYG_RS12235

8. hydroxyethylthiazole kinase (HETZK), EC 2.7.1.50
   4-Methyl-5-(2-hydroxyethyl)-thiazole + ATP → 4-Methyl-5-(2-phosphoethyl)-thiazole + ADP + H+  (cytosol)
   Genes: SYG_RS12225

9. Thiamine-phosphate diphosphorylase (TMPPP_1)
   2-Methyl-4-amino-5-hydroxymethylpyrimidine diphosphate + 4-Methyl-5-[2-(phosphonooxy)ethyl]-1,3-thiazole-2-carboxylate + 2 H+ ⇌ CO2 + Diphosphate + Thiamin monophosphate  (cytosol)
   Genes: 1157021.3.1619_5.peg

10. 4-amino-2-methyl-5-phosphomethylpyrimidine synthetase (AMPMS2)
   5-amino-1-(5-phospho-D-ribosyl)imidazole + H2O + NAD+ → 4-Amino-2-methyl-5-phosphomethylpyrimidine + 2 Formate + 3 H+ + NADH  (cytosol)

11. tRNA uracil 4-sulfurtransferase (THII)
   Adenylyl-[ThiS protein] + S-sulfanylcysteine-[IscS protein] + NADPH ⇌ AMP + HS-[IscS protein] + NADP+ + Thiocarboxy-[ThiS protein]  (cytosol)
   Genes: 1157021.3.1266_21.peg

12. thiazole phosphate synthesis (THZPSN)
   ATP + L-cysteine + 1-deoxy-D-xylulose 5-phosphate + L-tyrosine → 4-Hydroxy-benzyl alcohol + 4-Methyl-5-(2-phosphoethyl)-thiazole + L-alanine + AMP + CO2 + H2O + H+ + Diphosphate  (cytosol)
   Genes: unknown genes and SYG_RS09880 and unknown gene

Genes: SYG_RS12225, SYG_RS12230, 1157021.3.1621_18.peg, 1157021.3.1266_21.peg, SYG_RS09880, SYG_RS07605, SYG_RS12235, SYG_RS12220, 1157021.3.1619_5.peg